TCA cycle VI (Helicobacter) in an organism or community that the file does not name
Subsystem of PC (cumbof/muODE), a genome-scale metabolic model of an organism or community that the file does not name. It holds 28 reactions and 4 genes.

1. (S)-Malate:oxygen oxidoreductase (rxn00264_c0), EC 1.1.5.4
   L-Malate + O2 → Oxaloacetate + H2O2  (cytosol)
   KEGG R00360; MetaNetX MNXR101715

2. acetyl-CoA:oxaloacetate C-acetyltransferase (thioester-hydrolysing) (rxn00256_c0), EC 2.3.3.3, 2.3.3.16, 2.3.3.1
   H2O + Acetyl-CoA + Oxaloacetate → H+ + CoA + Citrate  (cytosol)
   KEGG R00351; MetaNetX MNXR96920

3. citrate hydroxymutase (rxn00973_c0), EC 4.2.1.3
   Citrate ⇌ Isocitrate  (cytosol)
   Genes: CP102288_1_1396
   KEGG R01324; MetaNetX MNXR95384

4. Isocitrate:NADP+ oxidoreductase (decarboxylating) (rxn00198_c0), EC 1.1.1.42
   NADP + Isocitrate → CO2 + NADPH + 2-Oxoglutarate  (cytosol)
   Genes: CP102288_1_2095
   KEGG R00267; MetaNetX MNXR100781

5. 2-oxoglutarate synthase (rxn31312_c0), EC 1.2.7.3
   CO2 + H+ + Succinyl-CoA + 2 Reducedferredoxin ⇌ 2-Oxoglutarate + CoA + 2 Oxidizedferredoxin  (cytosol)

6. Isocitrate:NADP+ oxidoreductase (decarboxylating) (rxn01387_c0), EC 1.1.1.42
   NADP + Isocitrate ⇌ H+ + NADPH + Oxalosuccinate  (cytosol)
   Genes: CP102288_1_2095
   KEGG R01899; MetaNetX MNXR105340

7. oxalosuccinate carboxy-lyase (2-oxoglutarate-forming) (rxn00199_c0), EC 1.1.1.42
   H+ + Oxalosuccinate → CO2 + 2-Oxoglutarate  (cytosol)
   Genes: CP102288_1_2095
   KEGG R00268; MetaNetX MNXR105305

8. Isocitrate:NADP+ oxidoreductase (rxn15278_c0), EC 1.1.1.42
   NADP + D-threo-Isocitric acid ⇌ H+ + NADPH + Oxalosuccinate  (cytosol)
   Genes: CP102288_1_2095

9. Isocitrate:NADP+ oxidoreductase (rxn15279_c0), EC 1.1.1.42
   NADP + D-erythro-Isocitric acid ⇌ H+ + NADPH + Oxalosuccinate  (cytosol)
   Genes: CP102288_1_2095

10. isocitrate hydro-lyase (cis-aconitate-forming) (rxn01388_c0), EC 4.2.1.3
   Isocitrate ⇌ H2O + cis-Aconitate  (cytosol)
   Genes: CP102288_1_1396
   KEGG R01900; MetaNetX MNXR95387

11. citrate hydro-lyase (cis-aconitate-forming) (rxn00974_c0), EC 4.2.1.3
   Citrate ⇌ H2O + cis-Aconitate  (cytosol)
   Genes: CP102288_1_1396
   KEGG R01325; MetaNetX MNXR95386

12. isocitrate hydro-lyase (cis-aconitate-forming) (rxn15280_c0), EC 4.2.1.3
   D-threo-Isocitric acid ⇌ H2O + cis-Aconitate  (cytosol)
   Genes: CP102288_1_1396

13. isocitrate hydro-lyase (cis-aconitate-forming) (rxn15281_c0), EC 4.2.1.3
   D-erythro-Isocitric acid ⇌ H2O + cis-Aconitate  (cytosol)
   Genes: CP102288_1_1396

14. citrate hydroxymutase (rxn15171_c0), EC 4.2.1.3
   Citrate ⇌ D-threo-Isocitric acid  (cytosol)
   Genes: CP102288_1_1396

15. Isocitrate:NADP+ oxidoreductase (decarboxylating) (rxn15022_c0), EC 1.1.1.42
   NADP + D-threo-Isocitric acid → CO2 + NADPH + 2-Oxoglutarate  (cytosol)
   Genes: CP102288_1_2095

16. citrate hydroxymutase (rxn15172_c0), EC 4.2.1.3
   Citrate ⇌ D-erythro-Isocitric acid  (cytosol)
   Genes: CP102288_1_1396

17. Isocitrate:NADP+ oxidoreductase (decarboxylating) (rxn15023_c0), EC 1.1.1.42
   NADP + D-erythro-Isocitric acid → CO2 + NADPH + 2-Oxoglutarate  (cytosol)
   Genes: CP102288_1_2095

18. (S)-malate hydro-lyase (fumarate-forming) (rxn00799_c0), EC 4.2.1.2
   L-Malate ⇌ H2O + Fumarate  (cytosol)
   Genes: CP102288_1_58
   KEGG R01082; MetaNetX MNXR99705

19. fumarate reductase (rxn08527_c0), EC 1.3.5.1
   Fumarate + Menaquinol 8 → Succinate + Menaquinone 8  (cytosol)
   Genes: CP102288_1_1916

20. fumarate reductase complex (i.e. FRD, involved in anaerobic respiration, repressed in aerobic respiration) (rxn09272_c0), EC 1.3.5.1
   Succinate + Ubiquinone-8 → Fumarate + Ubiquinol-8  (cytosol)
   Genes: CP102288_1_1916

21. fumarate reductase (rxn08528_c0), EC 1.3.5.1
   Fumarate + 2-Demethylmenaquinol 8 → Succinate + 2-Demethylmenaquinone 8  (cytosol)
   Genes: CP102288_1_1916

22. Succinic dehydrogenase (rxn09417_c0), EC 1.3.5.1
   Succinate + Ubiquinone-6 → Fumarate + Ubiquinol-6  (cytosol)
   Genes: CP102288_1_1916

23. fumarate reductase (rxn10619_c0), EC 1.3.5.1
   Fumarate + Menaquinol6 → Succinate + Menaquinone6  (cytosol)
   Genes: CP102288_1_1916

24. succinate dehydrogenase (menaquinol 7:0 proton) (rxn13706_c0), EC 1.3.5.1
   Fumarate [cytosol] + mql7 [extracellular space] ⇌ Succinate [cytosol] + Menaquinone 7 [extracellular space]
   Genes: CP102288_1_1916

25. MDH4 (rxn10985_c0), EC 1.1.5.4
   L-Malate + Menaquinone6 → Oxaloacetate + Menaquinol6  (cytosol)

26. succinate dehydrogenase (methylmenaquinol 7: 0proton) (rxn13707_c0), EC 1.3.5.1
   Fumarate [cytosol] + methymenaquinol 7 [extracellular space] → Succinate [cytosol] + methylmenaquinone 7 [extracellular space]
   Genes: CP102288_1_1916

27. Malate dehydrogenase (menaquinone 8 as acceptor) (rxn08901_c0), EC 1.1.5.4
   L-Malate + Menaquinone 8 → Oxaloacetate + Menaquinol 8  (cytosol)

28. FAD-dependent malate dehydrogenase (rxn08900_c0), EC 1.1.5.4
   L-Malate + Ubiquinone-8 → Oxaloacetate + Ubiquinol-8  (cytosol)